# Citrate cycle (TCA cycle) - Clostridium felsineum DSM 793
KEGG pathway caun00020
Organism: Clostridium felsineum DSM 793 (Prokaryotes > Bacteria > Clostridia > Clostridium)
Derived from the reference map by orthology, which does not show that the pathway is active here.
Class: Metabolism > Carbohydrate metabolism

The citrate cycle (TCA cycle, Krebs cycle) is an important aerobic pathway for the final steps of the oxidation of carbohydrates and fatty acids. The cycle starts with acetyl-CoA, the activated form of acetate, derived from glycolysis and pyruvate oxidation for carbohydrates and from beta oxidation of fatty acids. The two-carbon acetyl group in acetyl-CoA is transferred to the four-carbon compound of oxaloacetate to form the six-carbon compound of citrate. In a series of reactions two carbons in citrate are oxidized to CO2 and the reaction pathway supplies NADH for use in the oxidative phosphorylation and other metabolic processes. The pathway also supplies important precursor metabolites including 2-oxoglutarate. At the end of the cycle the remaining four-carbon part is transformed back to oxaloacetate. According to the genome sequence data, many organisms seem to lack genes for the full cycle, but contain genes for specific segments.

## Citrate cycle, first carbon oxidation, oxaloacetate => 2-oxoglutarate (module M00010, complete in this genome)
Step 1: Oxaloacetate + Acetyl-CoA <=> Citrate. Citrate + CoA <=> Acetyl-CoA + H2O + Oxaloacetate (R00351, EC 2.3.3.3). Catalysed by citrate (Re)-synthase: CLAUR_013860.
Step 2: Citrate <=> Isocitrate. Citrate <=> cis-Aconitate + H2O (R01325, EC 4.2.1.3). Catalysed by aconitate hydratase: leuC (CLAUR_013850). Then: Isocitrate <=> cis-Aconitate + H2O (R01900, EC 4.2.1.3). Catalysed by aconitate hydratase: leuC. Alternatively: Citrate <=> Isocitrate (R01324, EC 4.2.1.3). Catalysed by aconitate hydratase: leuC.
Step 3: Isocitrate <=> 2-Oxoglutarate. Isocitrate + NAD+ <=> 2-Oxoglutarate + CO2 + NADH + H+ (R00709, EC 1.1.1.41). Catalysed by isocitrate dehydrogenase (NAD+): icd (CLAUR_013840).

## Citrate cycle (TCA cycle, Krebs cycle) (module M00009, partly present)
Step 1: Acetyl-CoA + Oxaloacetate <=> Citrate. Reaction R00351 (CLAUR_013860), as in step 1 of module M00010.
Step 2: Citrate <=> Isocitrate. Reaction R01325 (leuC), as in step 2 of module M00010. Then: Reaction R01900 (leuC), as in step 2 of module M00010. Alternatively: Reaction R01324 (leuC), as in step 2 of module M00010.
Step 3: Isocitrate <=> 2-Oxoglutarate. Reaction R00709 (icd), as in step 3 of module M00010.
Step 4: 2-Oxoglutarate + Enzyme N6-(lipoyl)lysine => [Dihydrolipoyllysine-residue succinyltransferase] S-succinyldihydrolipoyllysine. Reaction R00621 then R03316 or R01700. No gene is listed for this step.
Step 5: [Dihydrolipoyllysine-residue succinyltransferase] S-succinyldihydrolipoyllysine <=> Succinyl-CoA + Enzyme N6-(dihydrolipoyl)lysine. Reaction R02570. No gene is listed for this step.
Step 6: Enzyme N6-(dihydrolipoyl)lysine <=> Enzyme N6-(lipoyl)lysine. Reaction R07618. No gene is listed for this step.
  Alternative to steps 4-5: 2-Oxoglutarate <=> Succinyl-CoA. 2 Reduced ferredoxin + Succinyl-CoA + CO2 + 2 H+ <=> 2 Oxidized ferredoxin + 2-Oxoglutarate + CoA (R01197, EC 1.2.7.11, 1.2.7.3). Catalysed by 2-oxoglutarate/2-oxoacid ferredoxin oxidoreductase subunit alpha: korA (CLAUR_036470); 2-oxoglutarate/2-oxoacid ferredoxin oxidoreductase subunit beta: CLAUR_036480; 2-oxoglutarate ferredoxin oxidoreductase subunit gamma: padE (CLAUR_036490).
Step 7: Succinyl-CoA <=> Succinate. Reaction R00405 or R00432 or R00727 or R10343. No gene is listed for this step.
Step 8: Succinate <=> Fumarate. Quinone + Succinate <=> Hydroquinone + Fumarate (R02164, EC 1.3.5.1). Catalysed by succinate dehydrogenase flavoprotein subunit: frdA (CLAUR_016420); succinate dehydrogenase iron-sulfur subunit: frdB (CLAUR_016430).
Step 9: Fumarate <=> (S)-Malate. (S)-Malate <=> Fumarate + H2O (R01082, EC 4.2.1.2). Catalysed by fumarate hydratase subunit alpha: ttdA (CLAUR_035780); fumarate hydratase subunit beta: fumB (CLAUR_035790).
Step 10: (S)-Malate => Oxaloacetate. Reaction R00342 or R00361. No gene is listed for this step.

## Further reactions
  Pyruvate <=> Acetyl-CoA. 2 Reduced ferredoxin + Acetyl-CoA + CO2 + 2 H+ <=> 2 Oxidized ferredoxin + Pyruvate + CoA (R01196, EC 1.2.7.1, 1.2.7.11). Catalysed by 2-oxoglutarate/2-oxoacid ferredoxin oxidoreductase subunit alpha: korA; 2-oxoglutarate/2-oxoacid ferredoxin oxidoreductase subunit beta: CLAUR_036480; pyruvate-ferredoxin/flavodoxin oxidoreductase: CLAUR_009890, CLAUR_044690.
  Pyruvate => Oxaloacetate. ATP + Pyruvate + HCO3- <=> ADP + Orthophosphate + Oxaloacetate (R00344, EC 6.4.1.1). Catalysed by pyruvate carboxylase: pycA (CLAUR_042360).

## Compounds on the reference map, across all species
Pyruvate; Acetyl-CoA; 2-Oxoglutarate; Oxaloacetate; Succinate; Thiamin diphosphate; Phosphoenolpyruvate; Succinyl-CoA; Fumarate; (S)-Malate; Citrate; Isocitrate; cis-Aconitate; 2-(alpha-Hydroxyethyl)thiamine diphosphate; Oxalosuccinate; 3-Carboxy-1-hydroxypropyl-ThPP; Enzyme N6-(lipoyl)lysine; Enzyme N6-(dihydrolipoyl)lysine; [Dihydrolipoyllysine-residue succinyltransferase] S-succinyldihydrolipoyllysine; [Dihydrolipoyllysine-residue acetyltransferase] S-acetyldihydrolipoyllysine

## Modules complete in this genome
  Citrate cycle, first carbon oxidation, oxaloacetate => 2-oxoglutarate (M00010)
  Pyruvate oxidation, pyruvate => acetyl-CoA (M00307)

## Related pathways
  Glycolysis / Gluconeogenesis; Ascorbate and aldarate metabolism; Fatty acid biosynthesis; Fatty acid degradation; Oxidative phosphorylation; Arginine biosynthesis; Alanine, aspartate and glutamate metabolism; Valine, leucine and isoleucine degradation; Tyrosine metabolism; D-Amino acid metabolism; Glyoxylate and dicarboxylate metabolism
